MAG4 (Sahak212/metabolic_models): menaquinol-10 biosynthesis
Organism: an organism or community that the file does not name
5 reactions and 2 genes.

- S-Adenosyl-L-methionine + Demethylphylloquinone => H+ + S-Adenosyl-homocysteine + Vitamin K1 in the cytosol. rxn04674 (EC 2.1.1.163), encoded by contig_4_164176_163469.
- 1-4-Dihydroxy-2-naphthoate + Farnesylfarnesylgeraniol => PPi + CO2 + 2-Demethylmenaquinol 8 in the cytosol. 1,4-dihydroxy-2-naphthoate octaprenyltransferase (EC 2.5.1.74), encoded by contig_4_261127_260297.
- S-Adenosyl-L-methionine + 2-Demethylmenaquinol 8 => H+ + S-Adenosyl-homocysteine + Menaquinol 8 in the cytosol. S-adenosylmethione:2-demthylmenaquinole methyltransferase (menaquinone 8) (EC 2.1.1.163), encoded by contig_4_164176_163469.
- 1-4-Dihydroxy-2-naphthoate + all-trans-Hexaprenyl diphosphate => PPi + CO2 + 2-[(2E,6E,10E,14E,18E)-3,7,11,15,19,23-hexamethyltetracosa-2,6,10,14,18,22-hexaen-1-yl]naphthalene-1,4-diol in the cytosol. 1-4-dihydroxy-2-naphthoate-hexaprenyltransferase (EC 2.5.1.74), encoded by contig_4_261127_260297.
- S-Adenosyl-L-methionine + 2-[(2E,6E,10E,14E,18E)-3,7,11,15,19,23-hexamethyltetracosa-2,6,10,14,18,22-hexaen-1-yl]naphthalene-1,4-diol => H+ + S-Adenosyl-homocysteine + Menaquinol6 in the cytosol. RXN-9220 (EC 2.1.1.163), encoded by contig_4_164176_163469.

Genes: contig_4_164176_163469, contig_4_261127_260297